One subsystem of AGORA2 Salmonella enterica subsp enterica serovar Enteritidis str CDC 2010K 1444, a genome-scale metabolic model of Salmonella enterica subsp enterica serovar Enteritidis str CDC 2010K 1444, version 2.01: 13 reactions and 13 genes.

1. 3,4-Dihydroxy-2-butanone-4-phosphate synthase, EC 4.1.99.12
   D-ribulose 5-phosphate(2-) => 3,4-dihydroxy-2-butanone 4-phosphate + Formate + proton  (cytosol)
   Genes: 886716.3.4614_6.peg

2. riboflavin synthase, EC 2.5.1.9
   4-(1-D-Ribitylamino)-5-aminouracil + 3,4-dihydroxy-2-butanone 4-phosphate => 6,7-Dimethyl-8-(1-D-ribityl)lumazine + 2 Water + hydrogenphosphate  (cytosol)
   Genes: 886716.3.1273_8.peg

3. riboflavin synthase, EC 2.5.1.9
   2 6,7-Dimethyl-8-(1-D-ribityl)lumazine => 4-(1-D-Ribitylamino)-5-aminouracil + Riboflavin  (cytosol)
   Genes: 886716.3.2318_10.peg

4. Riboflavin Kinase, EC 2.7.1.26
   ATP + Riboflavin => ADP + FMN + proton  (cytosol)
   Genes: 886716.3.4029_19_17.peg

5. FMN Adenylyltransferase, EC 2.7.7.2
   ATP + FMN + proton => Flavin adenine dinucleotide oxidized + Diphosphate  (cytosol)
   Genes: 886716.3.4029_19_17.peg

6. diaminohydroxyphosphoribosylaminopryrimidine deaminase (25drapp), EC 3.5.4.26
   2,5-Diamino-6-(ribosylamino)-4-(3H)-pyrimidinone 5-phosphate + Water + proton => 5-Amino-6-(5-phosphoribosylamino)uracil + Ammonium  (cytosol)
   Genes: 886716.3.1272_2_5.peg

7. 5-amino-6-(5-phosphoribosylamino)uracil reductase, EC 1.1.1.193
   5-Amino-6-(5-phosphoribosylamino)uracil + proton + Nicotinamide adenine dinucleotide phosphate - reduced => 5-Amino-6-(5-phosphoribitylamino)uracil + Nicotinamide adenine dinucleotide phosphate  (cytosol)
   Genes: 886716.3.1272_2_5.peg

8. pyrimidine phosphatase, EC 3.1.3.-
   5-Amino-6-(5-phosphoribitylamino)uracil + Water => 4-(1-D-Ribitylamino)-5-aminouracil + hydrogenphosphate  (cytosol)

9. Ferroxidase, EC 1.16.3.1
   4 Fe2+ + 4 proton + O2 => 4 Fe3+ + 2 Water  (cytosol)
   Genes: SEEE1444_RS40085

10. GTP cyclohydrolase II, EC 3.5.4.25
   GTP + 3 Water => 2,5-Diamino-6-hydroxy-4-(5-phosphoribosylamino)-pyrimidine + Formate + 2 proton + Diphosphate  (cytosol)
   Genes: 886716.3.1993.peg

11. diaminohydroxyphosphoribosylaminopyrimidine deaminase, EC 3.5.4.26
   2,5-Diamino-6-hydroxy-4-(5-phosphoribosylamino)-pyrimidine + Water + proton => 5-Amino-6-(5-phosphoribosylamino)uracil + Ammonium  (cytosol)
   Genes: SEEE1444_RS30135 and SEEE1444_RS30135

12. GTP diphosphokinase, EC 2.7.6.5
   ATP + GTP => AMP + Guanosine 3-diphosphate 5-triphosphate + proton  (cytosol)
   Genes: SEEE1444_RS44420 or SEEE1444_RS43475

13. 5-Nucleotidase (dTMP), EC 3.1.3.35, 3.1.3.5, 3.1.3.89
   Water + NMN => hydrogenphosphate + N-Ribosylnicotinamide  (cytosol)
   Genes: (SEEE1444_RS42835 or SEEE1444_RS26490) or SEEE1444_RS28320

Subsystem: Vitamin B2 metabolism